Bifidobacterium longum DJO10A (maitevs/proyecto_redes): Methionine and cysteine metabolism
Organism: Bifidobacterium longum DJO10A
10 reactions and 11 genes.
The model file names no subsystems; reactions are grouped by the subsystem or pathway that their identifiers have in BiGG, VMH, KEGG or MetaCyc, so a group may be only a fragment of its pathway.

1. Methyltransferase (5MTHCYST)
   5-Methyltetrahydropteroyltri-L-glutamate + S-Adenosyl-L-homocysteine + H+ ⇌ S-Adenosyl-L-methionine + Tetrahydropteroyltri-L-glutamate  (cytosol)
   Genes: 6666666_58915_peg_566

2. Serine acetyltransferase (EC 2.3.1.30) (SERATi)
   Acetyl-CoA + L-serine → O-Acetylserine + CoA  (cytosol)
   Genes: 6666666_58915_peg_1937 or 6666666_58915_peg_866 or 6666666_58915_peg_867 or 6666666_58915_peg_1954

3. Cysteine synthase (Thiosulfate) (CYSS3r)
   O-Acetylserine + Reduced thioredoxin + Thiosulfate(2-) ⇌ Acetate + L-cysteine + H+ + Sulfite + Oxidized thioredoxin  (cytosol)
   Genes: 6666666_58915_peg_952

4. O-succinylhomoserine lyase reversible (SHSL1r)
   L-cysteine + O-Succinyl-L-homoserine ⇌ L-cystathionine + Succinate  (cytosol)
   Genes: 6666666_58915_peg_951

5. L-methionine-S-oxide reductase, reversible (METSOXR1r)
   L-Methionine Sulfoxide + Reduced thioredoxin ⇌ H2O + L-methionine + Oxidized thioredoxin  (cytosol)
   Genes: 6666666_58915_peg_1410

6. L-Serine Ammonia-Lyase Ec:4.3.1.17 (r0060)
   L-serine → Ammonium + Pyruvate  (cytosol)
   Genes: 6666666_58915_peg_805

7. S-adenosylhomocysteine nucleosidase reversible (AHCYSNS_r), EC 3.2.2.9
   S-Adenosyl-L-homocysteine + H2O ⇌ Adenine + S-Ribosyl-L-homocysteine  (cytosol)
   Genes: 6666666_58915_peg_1115 and 6666666_58915_peg_1115

8. Adenosylhomocysteinase (AHC)
   S-Adenosyl-L-homocysteine + H2O ⇌ Adenosine + L-homocysteine  (cytosol)
   Genes: 6666666_58915_peg_910

9. 5 methyltetrahydropteroyltriglutamate homocysteine S methyltransferase (MTHPTGHM)
   5-Methyltetrahydropteroyltri-L-glutamate + L-homocysteine → L-methionine + Tetrahydropteroyltri-L-glutamate  (cytosol)
   Genes: 6666666_58915_peg_566

10. O-succinylhomoserine lyase (elimination) (SHSL4)
   H2O + O-Succinyl-L-homoserine → 2-Oxobutanoate + H+ + Ammonium + Succinate  (cytosol)
   Genes: 6666666_58915_peg_951

Genes: 6666666_58915_peg_952, 6666666_58915_peg_566, 6666666_58915_peg_951, 6666666_58915_peg_1937, 6666666_58915_peg_866, 6666666_58915_peg_867, 6666666_58915_peg_1954, 6666666_58915_peg_1410, 6666666_58915_peg_805, 6666666_58915_peg_1115, 6666666_58915_peg_910